# Cardiolipin Biosynthesis CL(20:4(5Z,8Z,11Z,14Z)/16:1(9Z)/22:6(4Z,7Z,10Z,13Z,16Z,19Z)/16:0) (SMP0689100)

Organism: Rattus norvegicus
Category: Metabolite Pathway / Metabolic

## Summary
Cardiolipin (CL) is an important component of the inner mitochondrial membrane where it constitutes about 20% of the total lipid composition. It is essential for the optimal function of numerous enzymes that are involved in mitochondrial energy metabolism (Wikipedia). Cardiolipin biosynthesis occurs mainly in the mitochondria, but there also exists an alternative synthesis route for CDP-diacylglycerol that takes place in the endoplasmic reticulum. This second route may supplement this pathway. All membrane-localized enzymes are coloured dark green in the image. First, dihydroxyacetone phosphate (or glycerone phosphate) from glycolysis is used by the cytosolic enzyme glycerol-3-phosphate dehydrogenase [NAD(+)] to synthesize sn-glycerol 3-phosphate. Second, the mitochondrial outer membrane enzyme glycerol-3-phosphate acyltransferase esterifies an acyl-group to the sn-1 position of sn-glycerol 3-phosphate to form 1-acyl-sn-glycerol 3-phosphate (lysophosphatidic acid or LPA). Third, the enzyme 1-acyl-sn-glycerol-3-phosphate acyltransferase converts LPA into phosphatidic acid (PA or 1,2-diacyl-sn-glycerol 3-phosphate) by esterifying an acyl-group to the sn-2 position of the glycerol backbone. PA is then transferred to the inner mitochondrial membrane to continue cardiolipin synthesis. Fourth, magnesium-dependent phosphatidate cytidylyltransferase catalyzes the conversion of PA into CDP-diacylglycerol. Fifth, CDP-diacylglycerol--glycerol-3-phosphate 3-phosphatidyltransferase synthesizes phosphatidylglycerophosphate (PGP). Sixth, phosphatidylglycerophosphatase and protein-tyrosine phosphatase dephosphorylates PGP to form phosphatidylglycerol (PG). Last, cardiolipin synthase catalyzes the synthesis of cardiolipin by transferring a phosphatidyl group from a second CDP-diacylglycerol to PG. It requires a divalent metal cation cofactor.

## References
PMID 15057822, PMID 22673903, PMID 15489334, PMID 15632090